One subsystem of Path2Models BMID000000142327, a genome-scale metabolic model of Staphylococcus aureus M1: 6 reactions and 7 genes.
The model assigns no subsystems; reactions are grouped by the KEGG pathway of their KEGG reaction, so a group may be only a fragment of its pathway. Arrows are two-way because the pipeline did not curate directions.

1. UDP-N-acetylmuramoyl-L-alanine:D-glutamate ligase(ADP-forming), EC 6.3.2.9
   H(+) + ADP + phosphate + UDP-N-acetylmuramoyl-L-alanyl-D-glutamate(4-) ⇌ UDP-N-acetylmuramoyl-L-alaninate(3-) + ATP + D-glutamate  (intracellular)
   Genes: BN843_10900

2. glutamate racemase, EC 5.1.1.3
   L-glutamate ⇌ D-glutamate  (intracellular)
   Genes: BN843_10540

3. UDP-N-acetylmuramate:L-alanine ligase (ADP-forming), EC 6.3.2.8
   H(+) + UDP-N-acetylmuramoyl-L-alaninate(3-) + ADP + phosphate ⇌ ATP + L-alanine zwitterion + UDP-N-acetyl-alpha-D-muramate  (intracellular)
   Genes: BN843_17430

4. L-Glutamine amidohydrolase, EC 1.4.1.13, 1.4.7.1, 3.5.1.2, 3.5.1.38, 4.3.3.6, 6.3.5.4, 6.3.5.5
   H2O + L-glutamine zwitterion ⇌ NH4(+) + L-glutamate  (intracellular)
   Genes: BN843_12170

5. L-glutamate:NAD+ oxidoreductase (deaminating), EC 1.4.1.2, 1.4.1.3, 1.4.1.4
   H2O + NAD(+) + L-glutamate ⇌ H(+) + NADH(2-) + NH4(+) + 2-oxoglutarate  (intracellular)
   Genes: BN843_8630 or BN843_4540 or BN843_4550

6. L-Glutamate:NADP+ oxidoreductase (deaminating), EC 1.4.1.13, 1.4.1.2, 1.4.1.3, 1.4.1.4
   H2O + NADP(+) + L-glutamate ⇌ H(+) + NH4(+) + 2-oxoglutarate + NADPH  (intracellular)
   Genes: BN843_4540 or BN843_4550 or BN843_8630

Subsystem: D-Glutamine and D-glutamate metabolism